iEKO11_1354 (pascalaldo/bigg_models_data): Transport
Organism: an organism or community that the file does not name
24 reactions and 22 genes.
The model file names no subsystems; reactions are grouped by the subsystem or pathway that their identifiers have in BiGG, VMH, KEGG or MetaCyc, so a group may be only a fragment of its pathway.

- D-Lactate [extracellular space] ⇌ D-Lactate [periplasm]. D-lactate transport via diffusion (extracellular to periplasm), encoded by EKO11_3566 or EKO11_2901 or EKO11_2437 or EKO11_1540.
- H+ [periplasm] + D-Lactate [periplasm] ⇌ H+ [cytosol] + D-Lactate [cytosol]. D-lactate transport via proton symport (periplasm), encoded by EKO11_0746.
- periplasmic protein disulfide isomerase I (reduced) [periplasm] + Ubiquinone-8 [cytosol] → periplasmic protein disulfide isomerase I (oxidized) [periplasm] + Ubiquinol-8 [cytosol]. DsbA protein reoxidation reaction (aerobic), encoded by EKO11_4504 and EKO11_2671.
- periplasmic protein disulfide isomerase I (reduced) [periplasm] + Menaquinone 8 [cytosol] → periplasmic protein disulfide isomerase I (oxidized) [periplasm] + Menaquinol 8 [cytosol]. DsbA protein reoxidation reaction (anaerobic), encoded by EKO11_4504 and EKO11_2671.
- D-Glucose [extracellular space] → D-Glucose [periplasm]. D-glucose transport via diffusion (extracellular to periplasm) irreversible, encoded by EKO11_4286.
- L-Lactate [extracellular space] ⇌ L-Lactate [periplasm]. L-lactate transport via diffusion (extracellular to periplasm), encoded by EKO11_2901 or EKO11_2437 or EKO11_1540 or EKO11_3566.
- H+ [periplasm] + L-Lactate [periplasm] ⇌ H+ [cytosol] + L-Lactate [cytosol]. L-lactate reversible transport via proton symport (periplasm), encoded by EKO11_0746.
- Enterochelin [periplasm] + H+ [periplasm] → Enterochelin [extracellular space] + H+ [cytosol]. Enterobactin secretion, encoded by EKO11_0683.
- H+ [periplasm] + octadecenoate (n-C18:1) [periplasm] → H+ [cytosol] + octadecenoate (n-C18:1) [cytosol]. Octadecenoate transport via proton symport, encoded by EKO11_1420.
- Glycine betaine [periplasm] + H+ [periplasm] ⇌ Glycine betaine [cytosol] + H+ [cytosol]. betaine (glycine betaine) transport in/out via proton symport, encoded by EKO11_4208.
- H+ [periplasm] + Hexadecanoate (n-C16:0) [periplasm] → H+ [cytosol] + Hexadecanoate (n-C16:0) [cytosol]. Hexadecanoate transport via proton symport, encoded by EKO11_1422.
- 1-deoxy-D-xylulose [extracellular space] ⇌ 1-deoxy-D-xylulose [periplasm]. 1-deoxy-d-xyluose transport, encoded by EKO11_3566 or EKO11_2437 or EKO11_1540.
- Chitobiose [periplasm] + Phosphoenolpyruvate [cytosol] → chitobiose-6-phosphate [cytosol] + Pyruvate [cytosol]. Chitobiose transport via PTS, encoded by EKO11_2039 and EKO11_2037 and EKO11_2038 and EKO11_1313 and EKO11_1312. Closed in the default model.
- N-Ribosylnicotinamide [periplasm] → N-Ribosylnicotinamide [cytosol]. Nicotinamide riboside transport, encoded by EKO11_3135.
- H+ [periplasm] + octadecanoate (n-C18:0) [periplasm] → H+ [cytosol] + octadecanoate (n-C18:0) [cytosol]. Octadecanoate transport via proton symport, encoded by EKO11_1420.
- L-gulonate [extracellular space] ⇌ L-gulonate [periplasm]. L-gulonate transport, encoded by EKO11_3566 or EKO11_2437 or EKO11_1540.
- H+ [periplasm] + tetradecanoate (n-C14:0) [periplasm] → H+ [cytosol] + tetradecanoate (n-C14:0) [cytosol]. Tetradecanoate transport via proton symport, encoded by EKO11_1418.
- Dodecanoate (n-C12:0) [periplasm] + H+ [periplasm] → Dodecanoate (n-C12:0) [cytosol] + H+ [cytosol]. Dodecanoate transport via proton symport, encoded by EKO11_1418.
- H+ [periplasm] + myo-Inositol [periplasm] → H+ [cytosol] + myo-Inositol [cytosol]. myo-inositol transport, no gene assigned.
- tricarballylate [extracellular space] → tricarballylate [periplasm]. tricarballylate transport into periplasm, no gene assigned.
- L-Leucine [periplasm] + Sodium [periplasm] ⇌ L-Leucine [cytosol] + Sodium [cytosol]. L-leucine transport in via sodium symport, encoded by EKO11_3448.
- 4-Hydroxy-L-threonine [extracellular space] ⇌ 4-Hydroxy-L-threonine [periplasm]. 4-hydroxy-L-threonine transport, encoded by EKO11_3566 or EKO11_2437 or EKO11_1540.
- Agmatine [periplasm] + Putrescine [cytosol] ⇌ Agmatine [cytosol] + Putrescine [periplasm]. agmatine/putrescine antiporter (periplasm), encoded by EKO11_3291.
- cellobiose [extracellular space] + Phosphoenolpyruvate [cytosol] → 6-Phospho-beta-D-glucosyl-(1,4)-D-glucose [cytosol] + Pyruvate [periplasm]. cellobiose transport via PEP:Pyr PTS, encoded by EKO11_2279.

Genes: EKO11_0746, EKO11_3566, EKO11_2901, EKO11_2437, EKO11_1540, EKO11_4504, EKO11_2671, EKO11_4286, EKO11_0683, EKO11_1420, EKO11_4208, EKO11_1422, EKO11_2039, EKO11_2037, EKO11_2038, EKO11_1313, EKO11_1312, EKO11_3135, EKO11_1418, EKO11_3448, EKO11_3291, EKO11_2279